NAD(P)/NADPH interconversion in an organism or community that the file does not name
Subsystem of Fischerella-sp-NIES-3754 (paromita98/RECONSTRUCTION-OF-GENOME-SCALE-METABOLIC-MODEL), a genome-scale metabolic model of an organism or community that the file does not name. It holds 10 reactions and 9 genes.

- ATP + NAD -> H+ + ADP + NADP in the cytosol. ATP:NAD+ 2'-phosphotransferase (EC 2.7.1.23), encoded by NZ_AP017305_1_3433114_3432194 or NZ_AP017305_1_5276812_5275898.
- ATP + NADH -> H+ + ADP + NADPH in the cytosol. ATP:NADH 2'-phosphotransferase (EC 2.7.1.86, 2.7.1.96), no gene assigned.
- H+ + NADH + Menaquinone 7 -> NAD + mql7 in the cytosol. quinone reductase (EC 1.6.5.2), no gene assigned.
- H+ + NADH + Q -> NAD + QH2 in the cytosol. NADH:ubiquinone oxidoreductase (EC 1.6.5.9), encoded by (NZ_AP017305_1_1422568_1421348 or NZ_AP017305_1_3721052_3722206 or NZ_AP017305_1_4397367_4396132 or NZ_AP017305_1_58048_59544) and NZ_AP017305_1_3435834_3434923 and NZ_AP017305_1_4293958_4295202 and NZ_AP017305_1_55696_57768.
- H+ + NADH + 2-Demethylmenaquinone 8 -> NAD + 2-Demethylmenaquinol 8 in the cytosol. quinone reductase (EC 1.6.5.2), no gene assigned.
- NAD + GTP -> H+ + NADP + GDP in the cytosol. NAD kinase (GTP) (EC 2.7.1.23), encoded by NZ_AP017305_1_3433114_3432194 or NZ_AP017305_1_5276812_5275898.
- NAD + dATP -> H+ + NADP + dADP in the cytosol. NAD kinase (dATP) (EC 2.7.1.23), encoded by NZ_AP017305_1_3433114_3432194 or NZ_AP017305_1_5276812_5275898.
- NAD + dGTP -> H+ + NADP + dGDP in the cytosol. NAD kinase (dGTP) (EC 2.7.1.23), encoded by NZ_AP017305_1_3433114_3432194 or NZ_AP017305_1_5276812_5275898.
- NAD + dCTP -> H+ + NADP + dCDP in the cytosol. NAD kinase (dCTP) (EC 2.7.1.23), encoded by NZ_AP017305_1_3433114_3432194 or NZ_AP017305_1_5276812_5275898.
- NAD + TTP -> H+ + NADP + dTDP in the cytosol. NAD kinase (dTTP) (EC 2.7.1.23), encoded by NZ_AP017305_1_3433114_3432194 or NZ_AP017305_1_5276812_5275898.

Genes: NZ_AP017305_1_3433114_3432194, NZ_AP017305_1_5276812_5275898, NZ_AP017305_1_1422568_1421348, NZ_AP017305_1_3721052_3722206, NZ_AP017305_1_4397367_4396132, NZ_AP017305_1_58048_59544, NZ_AP017305_1_3435834_3434923, NZ_AP017305_1_4293958_4295202, NZ_AP017305_1_55696_57768